AGORA2 Streptococcus pneumoniae GA58581: Galactose metabolism
Organism: Streptococcus pneumoniae GA58581
10 reactions and 13 genes.

1. 6-phospho-beta-galactosidase, EC 3.2.1.85
   H2O + Lactose 6-phosphate ⇌ 6-Phospho-D-galactose + D-glucose  (cytosol)

2. 6-phospho-beta-galactosidase, EC 3.2.1.85
   H2O + Lactose 6-phosphate ⇌ 6-Phospho-D-galactose + beta D-glucose  (cytosol)
   Genes: CN59_RS05940

3. galactose-6-phosphate isomerase, EC 5.3.1.26
   6-Phospho-D-galactose ⇌ D-Tagatose 6-phosphate  (cytosol)
   Genes: CN59_RS05980 or CN59_RS05975

4. b-galactosidase, EC 3.2.1.23
   H2O + Lactose → D-Galactose + D-glucose  (cytosol)
   Genes: CN59_RS0103150 or CN59_RS12935 or CN59_RS03475

5. Galactokinase, EC 2.7.1.6
   ATP + D-Galactose → ADP + D-galactopyranose 1-phosphate + H+  (cytosol)
   Genes: CN59_RS09910

6. Galactose-1-Phosphate Uridylyltransferase, EC 2.7.7.10, 2.7.7.64
   D-galactopyranose 1-phosphate + H+ + UTP ⇌ Diphosphate + UDP-D-galactose(2-)  (cytosol)
   Genes: CN59_RS09905

7. UDPglucose 4-Epimerase, EC 5.1.3.2
   UDPglucose ⇌ UDP-D-galactose(2-)  (cytosol)
   Genes: CN59_RS09975 or CN59_RS08740 or CN59_RS14815

8. UDPglucose-Hexose-1-Phosphate Uridylyltransferase, EC 2.7.7.12
   D-galactopyranose 1-phosphate + UDPglucose ⇌ D-Glucose 1-phosphate + UDP-D-galactose(2-)  (cytosol)

9. UTP-Glucose-1-Phosphate Uridylyltransferase, EC 2.7.7.9
   D-Glucose 1-phosphate + H+ + UTP ⇌ Diphosphate + UDPglucose  (cytosol)
   Genes: CN59_RS12055

10. Tagatose-bisphosphate aldolase, EC 4.1.2.40
   D-Tagatose 1,6-biphosphate ⇌ Dihydroxyacetone phosphate + Glyceraldehyde 3-phosphate  (cytosol)
   Genes: CN59_RS05965

Genes: CN59_RS05940, CN59_RS05980, CN59_RS05975, CN59_RS09910, CN59_RS09905, CN59_RS12055, CN59_RS0103150, CN59_RS12935, CN59_RS03475, CN59_RS05965, CN59_RS09975, CN59_RS08740, CN59_RS14815